One subsystem of Path2Models BMID000000141514, a genome-scale metabolic model of Sulfolobus islandicus (strain Y.G.57.14 / Yellowstone #1): 3 reactions and 1 gene.
The model assigns no subsystems; reactions are grouped by the KEGG pathway of their KEGG reaction, so a group may be only a fragment of its pathway. Arrows are two-way because the pipeline did not curate directions.

1. farnesyl-diphosphate:farnesyl-diphosphate farnesyltransferase, EC 2.5.1.-, 2.5.1.103, 2.5.1.21, 2.5.1.96
   2 Farnesyl diphosphate <-> diphosphate(3-) + presqualene diphosphate  (intracellular)
   Genes: MetaCyc_GHF0_1729_MONOMER

2. presqualene-diphosphate diphosphate-lyase (reducing, squalene-forming), EC 1.3.1.-, 1.3.1.96, 2.5.1.21
   H(+) + presqualene diphosphate + NADPH <-> diphosphate(3-) + squalene + NADP(+)  (intracellular)
   Genes: MetaCyc_GHF0_1729_MONOMER

3. squalene,NADPH:oxygen oxidoreductase (2,3-epoxidizing), EC 1.14.13.132, 1.14.99.7
   H(+) + squalene + dioxygen + NADPH <-> (S)-2,3-epoxysqualene + H2O + NADP(+)  (intracellular)

Subsystem: Sesquiterpenoid and triterpenoid biosynthesis